Glycerophospholipid metabolism in Akkermansia muciniphila ATCC BAA-835
Subsystem of MegaModel for ASV00007 from 2 GCFs (ModelSEED/ProjectNotebooks), a genome-scale metabolic model of Akkermansia muciniphila ATCC BAA-835. It holds 106 reactions and 10 genes.
The model file names no subsystems; reactions are grouped by the subsystem or pathway that their identifiers have in BiGG, VMH, KEGG or MetaCyc, so a group may be only a fragment of its pathway.

reaction | equation | compartment | EC | gene rule | PMID
14-methyl-hexa-decanoyl-ACP[acyl-carrier-protein] transferase | 14-methyl-hexa-decanoyl-ACP + CoA <=> acyl carrier protein + fa12coa,Anteiso-C17:0 CoA Anteisoheptadecanoyl-CoA | cytosol | 2.3.1.180 | 349741.23.peg.1783 | -
2-methylbutanoyl-CoA[acyl-carrier-protein] transferase | 2-methylbutanoyl-CoA(4-) + acyl carrier protein <=> 2-methylbutanoyl-ACP,2-methylbutyryl-ACP + CoA | cytosol | 2.3.1.180 | 349741.23.peg.1783 | -
12-methyl-tetra-decanoyl-ACP[acyl-carrier-protein] transferase | 12-methyl-tetra-decanoyl-ACP + CoA <=> acyl carrier protein + fa4coa,Anteiso-C15:0 CoA Anteisopentadecanoyl-CoA | cytosol | 2.3.1.180 | 349741.23.peg.1783 | -
2-methylpropionyl-CoA[acyl-carrier-protein] transferase | acyl carrier protein + isobutyryl-CoA(4-) <=> 2-methylpropionyl-ACP,isobutyryl-ACP + CoA | cytosol | 2.3.1.180 | 349741.23.peg.1783 | -
14-methyl-pentadecanoyl-ACP[acyl-carrier-protein] transferase | 14-methyl-pentadecanoyl-ACP + CoA <=> acyl carrier protein + fa6coa,Iso-C16:0 CoA Isohexadecanoyl-CoA | cytosol | 2.3.1.180 | 349741.23.peg.1783 | -
15-methyl-hexa-decanoyl-ACP[acyl-carrier-protein] transferase | 15-methyl-hexa-decanoyl-ACP + CoA <=> acyl carrier protein + fa11coa, Iso-C17:0 CoA Isoheptadecanoyl-CoA | cytosol | 2.3.1.180 | 349741.23.peg.1783 | -
13-methyl-tetra-decanoyl-ACP[acyl-carrier-protein] transferase | 13-methyl-tetra-decanoyl-ACP + CoA <=> acyl carrier protein + fa3coa,Iso-C15:0 CoA Isopentadecanoyl-CoA | cytosol | 2.3.1.180 | 349741.23.peg.1783 | -
12-methyl-tridecanoyl-ACP[acyl-carrier-protein] transferase | 12-methyl-tridecanoyl-ACP + CoA <=> acyl carrier protein + fa1coa,Iso-C14:0 CoA Isotetradecanoyl-CoA | cytosol | 2.3.1.180 | 349741.23.peg.1783 | -
3-methylbutanoyl-CoA[acyl-carrier-protein] transferase | acyl carrier protein + Isovaleryl-CoA <=> 3-methylbutanoyl-ACP,isovaleryl-ACP + CoA | cytosol | 2.3.1.180 | 349741.23.peg.1783 | -
hexadecanoyl-ACP[acyl-carrier-protein] transferase | CoA + Palmitoyl-ACP (n-C16:0ACP) <=> acyl carrier protein + Palmitoyl-CoA (n-C16:0CoA) | cytosol | 2.3.1.180 | 349741.23.peg.1783 | -
stearyl-ACP[acyl-carrier-protein] transferase | CoA + Octadecanoyl-ACP (n-C18:0ACP) <=> acyl carrier protein + Stearoyl-CoA (n-C18:0CoA) | cytosol | 2.3.1.180 | 349741.23.peg.1783 | -
tetradecanoyl-ACP[acyl-carrier-protein] transferase | CoA + Myristoyl-ACP (n-C14:0ACP) <=> acyl carrier protein + Tetradecanoyl-CoA (n-C14:0CoA) | cytosol | 2.3.1.180 | 349741.23.peg.1783 | -
myristoyl-1-acylglycerol-3-phosphate O-acyltransferase | 1-tetradecanoyl-sn-glycerol 3-phosphate + Tetradecanoyl-CoA (n-C14:0CoA) => 1,2-ditetradecanoyl-sn-glycerol 3-phosphate + CoA | cytosol | 2.3.1.51 | 349741.23.peg.694 | -
CDP-diacylglycerol synthetase (n-C14:0) | CTP + H+ + 1,2-ditetradecanoyl-sn-glycerol 3-phosphate => CDP-1,2-ditetradecanoylglycerol + Diphosphate | cytosol | 2.7.7.41 | 349741.23.peg.1936 | -
Phosphatidylglycerol synthase (n-C14:0) | CDP-1,2-ditetradecanoylglycerol + Glycerol 3-phosphate => Phosphatidylglycerophosphate (ditetradecanoyl, n-C14:0) + CMP + H+ | cytosol | 2.7.8.5 | 349741.23.peg.16 | -
Phosphatidylserine syntase (n-C14:0) | CDP-1,2-ditetradecanoylglycerol + L-serine => CMP + H+ + phosphatidylserine (ditetradecanoyl, n-C14:0) | cytosol | 2.7.8.8 | 349741.23.peg.1622 | -
Phosphatidylserine decarboxylase (n-C14:0) | phosphatidylserine (ditetradecanoyl, n-C14:0) + H+ => phosphatidylethanolamine (ditetradecanoyl, n-C14:0) + CO2 | cytosol | 4.1.1.65 | 349741.23.peg.1958 | -
stearoyl-1-acylglycerol-3-phosphate O-acyltransferase | 1-octadecanoyl-sn-glycerol 3-phosphate + Stearoyl-CoA (n-C18:0CoA) => 1,2-dioctadecanoyl-sn-glycerol 3-phosphate + CoA | cytosol | 2.3.1.51 | 349741.23.peg.694 | -
CDP-diacylglycerol synthetase (n-C18:0) | CTP + H+ + 1,2-dioctadecanoyl-sn-glycerol 3-phosphate => CDP-1,2-dioctadecanoylglycerol + Diphosphate | cytosol | 2.7.7.41 | 349741.23.peg.1936 | -
Phosphatidylglycerol synthase (n-C18:0) | CDP-1,2-dioctadecanoylglycerol + Glycerol 3-phosphate => CMP + H+ + Phosphatidylglycerophosphate (dioctadecanoyl, n-C18:0) | cytosol | 2.7.8.5 | 349741.23.peg.16 | -
phosphatidylglycerol phosphate phosphatase (n-C18:0) | Phosphatidylglycerophosphate (dioctadecanoyl, n-C18:0) + H2O => Phosphatidylglycerol (dioctadecanoyl, n-C18:0) + phosphate | cytosol | 3.1.3.27 | - | -
stearoyl-cardiolipin synthase | 2 Phosphatidylglycerol (dioctadecanoyl, n-C18:0) <=> cardiolipin (tetraoctadecanoyl, n-C18:0) + Glycerol | cytosol | 2.7.8.- | 349741.23.peg.2408 | -
myristoyl-cardiolipin synthase | 2 Phosphatidylglycerol (ditetradecanoyl, n-C14:0) <=> cardiolipin (tetratetradecanoyl, n-C14:0) + Glycerol | cytosol | 2.7.8.- | 349741.23.peg.2408 | -
palmitoyl-cardiolipin synthase | 2 Phosphatidylglycerol (dihexadecanoyl, n-C16:0) <=> cardiolipin (tetrahexadecanoyl, n-C16:0) + Glycerol | cytosol | 2.7.8.- | 349741.23.peg.2408 | -
anteisopentadecanoyl-cardiolipin synthase | 2 Phosphatidylglycerol (12-methyl-tetradecanoyl, anteiso-C15) <=> cardiolipin (12-methyl-tetradecanoyl, anteiso-C15) + Glycerol | cytosol | 2.7.8.- | 349741.23.peg.2408 | -
anteisoheptadecanoyl-cardiolipin synthase | 2 Phosphatidylglycerol (14-methyl-hexadecanoyl, anteiso-C17) <=> cardiolipin (14-methyl-hexadecanoyl, anteiso-C17) + Glycerol | cytosol | 2.7.8.- | 349741.23.peg.2408 | -
isotetradecanoyl-cardiolipin synthase | 2 Phosphatidylglycerol (12-methyltridecanoyl, iso-C14) <=> cardiolipin (12-methyl-tridecanoyl, iso-C14) + Glycerol | cytosol | 2.7.8.- | 349741.23.peg.2408 | -
isopentadecanoyl-cardiolipin synthase | 2 Phosphatidylglycerol (13-methyltetradecanoyl, iso-C15) <=> cardiolipin (13-methyl-tetradecanoyl, iso-C15) + Glycerol | cytosol | 2.7.8.- | 349741.23.peg.2408 | -
isohexadecanoyl-cardiolipin synthase | 2 Phosphatidylglycerol (14-methylpentadecanoyl, iso-C16) <=> cardiolipin (14-methyl-pentadecanoyl, iso-C16) + Glycerol | cytosol | 2.7.8.- | 349741.23.peg.2408 | -
isoheptadecanoyl-cardiolipin synthase | 2 Phosphatidylglycerol (15-methyl-hexadecanoyl, iso-C17) <=> cardiolipin (15-methyl-hexadecanoyl, iso-C17) + Glycerol | cytosol | 2.7.8.- | 349741.23.peg.2408 | -
Phosphatidylserine syntase (n-C18:0) | CDP-1,2-dioctadecanoylglycerol + L-serine => CMP + H+ + phosphatidylserine (dioctadecanoyl, n-C18:0) | cytosol | 2.7.8.8 | 349741.23.peg.1622 | -
Phosphatidylserine decarboxylase (n-C18:0) | phosphatidylserine (dioctadecanoyl, n-C18:0) + H+ => phosphatidylethanolamine (dioctadecanoyl, n-C18:0) + CO2 | cytosol | 4.1.1.65 | 349741.23.peg.1958 | -
palmitoyl-1-acylglycerol-3-phosphate O-acyltransferase | 1-hexadecanoyl-sn-glycerol 3-phosphate + Palmitoyl-CoA (n-C16:0CoA) => 1,2-dihexadecanoyl-sn-glycerol 3-phosphate + CoA | cytosol | 2.3.1.51 | 349741.23.peg.694 | -
CDP-diacylglycerol synthetase (n-C16:0) | CTP + H+ + 1,2-dihexadecanoyl-sn-glycerol 3-phosphate => CDP-1,2-dihexadecanoylglycerol + Diphosphate | cytosol | 2.7.7.41 | 349741.23.peg.1936 | -
Phosphatidylglycerol synthase (n-C16:0) | CDP-1,2-dihexadecanoylglycerol + Glycerol 3-phosphate => Phosphatidylglycerophosphate (dihexadecanoyl, n-C16:0) + CMP + H+ | cytosol | 2.7.8.5 | 349741.23.peg.16 | -
Phosphatidylserine syntase (n-C16:0) | CDP-1,2-dihexadecanoylglycerol + L-serine => CMP + H+ + phosphatidylserine (dihexadecanoyl, n-C16:0) | cytosol | 2.7.8.8 | 349741.23.peg.1622 | -
Phosphatidylserine decarboxylase (n-C16:0) | phosphatidylserine (dihexadecanoyl, n-C16:0) + H+ => phosphatidylethanolamine (dihexadecanoyl, n-C16:0) + CO2 | cytosol | 4.1.1.65 | 349741.23.peg.1958 | -
isotetradecanoyl-1-acylglycerol-3-phosphate O-acyltransferase | 1-isotetradecanoyl-sn-glycerol 3-phosphate (12-methyl-tridecanoyl, iso-C14) + fa1coa,Iso-C14:0 CoA Isotetradecanoyl-CoA => 1,2-diisotetradecanoyl-sn-glycerol 3-phosphate (12-methyl-tridecanoyl, iso-C14) + CoA + H+ | cytosol | 2.3.1.51 | 349741.23.peg.694 | -
isotetradecanoyl-phosphatidate cytidylyltransferase | CTP + H+ + 1,2-diisotetradecanoyl-sn-glycerol 3-phosphate (12-methyl-tridecanoyl, iso-C14) => CDP-1,2-diisotetradecanoylglycerol (12-methyl-tridecanoyl, iso-C14) + Diphosphate | cytosol | 2.7.7.41 | 349741.23.peg.1936 | -
isotetradecanoyl-CDPdiacylglycerolsn-glycerol-3-phosphate 3-phosphatidyltransferase | CDP-1,2-diisotetradecanoylglycerol (12-methyl-tridecanoyl, iso-C14) + Glycerol 3-phosphate => Phosphatidylglycerophosphate (12-methyltridecanoyl, iso-C14) + CMP + H+ | cytosol | 2.7.8.5 | 349741.23.peg.16 | -
isotetradecanoyl-CDPdiacylglycerol-serine O-phosphatidyltransferase | CDP-1,2-diisotetradecanoylglycerol (12-methyl-tridecanoyl, iso-C14) + L-serine => CMP + H+ + Phosphatidylserine (12-methyl-tridecanoyl, iso-C14) | cytosol | 2.7.8.8 | 349741.23.peg.1622 | -
isotetradecanoyl-phosphatidylserine decarboxylase | Phosphatidylserine (12-methyl-tridecanoyl, iso-C14) + H+ => Phosphatidylethanolamine (12-methyl-tridecanoyl, iso-C14) + CO2 | cytosol | 4.1.1.65 | 349741.23.peg.1958 | -
isotetradecanoyl-glycerol-3-phosphate O-acyltransferase | Glycerol 3-phosphate + H+ + fa1coa,Iso-C14:0 CoA Isotetradecanoyl-CoA => 1-isotetradecanoyl-sn-glycerol 3-phosphate (12-methyl-tridecanoyl, iso-C14) + CoA | cytosol | 2.3.1.15 | 349741.23.peg.939 and 349741.23.peg.315 | -
isopentadecanoyl-1-acylglycerol-3-phosphate O-acyltransferase | 1-isopentadecanoyl-sn-glycerol 3-phosphate (13-methyl-tetradecanoyl, iso-C15) + fa3coa,Iso-C15:0 CoA Isopentadecanoyl-CoA => 1,2-diisopentadecanoyl-sn-glycerol 3-phosphate (13-methyl-tetradecanoyl, iso-C15) + CoA + H+ | cytosol | 2.3.1.51 | 349741.23.peg.694 | -
isopentadecanoyl-phosphatidate cytidylyltransferase | CTP + H+ + 1,2-diisopentadecanoyl-sn-glycerol 3-phosphate (13-methyl-tetradecanoyl, iso-C15) => CDP-1,2-diisopentadecanoylglycerol (13-methyl-tetradecanoyl, iso-C15) + Diphosphate | cytosol | 2.7.7.41 | 349741.23.peg.1936 | -
isopentadecanoyl-CDPdiacylglycerolsn-glycerol-3-phosphate 3-phosphatidyltransferase | CDP-1,2-diisopentadecanoylglycerol (13-methyl-tetradecanoyl, iso-C15) + Glycerol 3-phosphate => Phosphatidylglycerophosphate (13-methyltetradecanoyl, iso-C15) + CMP + H+ | cytosol | 2.7.8.5 | 349741.23.peg.16 | -
isopentadecanoyl-CDPdiacylglycerol-serine O-phosphatidyltransferase | CDP-1,2-diisopentadecanoylglycerol (13-methyl-tetradecanoyl, iso-C15) + L-serine => CMP + H+ + Phosphatidylserine (13-methyl-tetradecanoyl, iso-C15) | cytosol | 2.7.8.8 | 349741.23.peg.1622 | -
isopentadecanoyl-phosphatidylserine decarboxylase | Phosphatidylserine (13-methyl-tetradecanoyl, iso-C15) + H+ => Phosphatidylethanolamine (13-methyl-tetradecanoyl, iso-C15) + CO2 | cytosol | 4.1.1.65 | 349741.23.peg.1958 | -
isopentadecanoyl-glycerol-3-phosphate O-acyltransferase | Glycerol 3-phosphate + H+ + fa3coa,Iso-C15:0 CoA Isopentadecanoyl-CoA => 1-isopentadecanoyl-sn-glycerol 3-phosphate (13-methyl-tetradecanoyl, iso-C15) + CoA | cytosol | 2.3.1.15 | 349741.23.peg.939 and 349741.23.peg.315 | -
isoheptadecanoyl-1-acylglycerol-3-phosphate O-acyltransferase | 1-isoheptadecanoyl-sn-glycerol 3-phosphate (15-methyl-hexadecanoyl, iso-C17) + fa11coa, Iso-C17:0 CoA Isoheptadecanoyl-CoA => 1,2-diisoheptadecanoyl-sn-glycerol 3-phosphate (15-methyl-hexadecanoyl, iso-C17) + CoA | cytosol | 2.3.1.51 | 349741.23.peg.694 | -
isoheptadecanoyl-phosphatidate cytidylyltransferase | CTP + H+ + 1,2-diisoheptadecanoyl-sn-glycerol 3-phosphate (15-methyl-hexadecanoyl, iso-C17) => CDP-1,2-diisoheptadecanoylglycerol (15-methyl-hexadecanoyl, iso-C17) + Diphosphate | cytosol | 2.7.7.41 | 349741.23.peg.1936 | -
isoheptadecanoyl-CDPdiacylglycerolsn-glycerol-3-phosphate 3-phosphatidyltransferase | CDP-1,2-diisoheptadecanoylglycerol (15-methyl-hexadecanoyl, iso-C17) + Glycerol 3-phosphate => CMP + H+ + Phosphatidylglycerophosphate (15-methyl-hexadecanoyl, iso-C17) | cytosol | 2.7.8.5 | 349741.23.peg.16 | -
isoheptadecanoyl-Phosphatidylglycerophosphate phosphohydrolase | Phosphatidylglycerophosphate (15-methyl-hexadecanoyl, iso-C17) + H2O => Phosphatidylglycerol (15-methyl-hexadecanoyl, iso-C17) + phosphate | cytosol | 3.1.3.27 | - | -
isoheptadecanoyl-CDPdiacylglycerol-serine O-phosphatidyltransferase | CDP-1,2-diisoheptadecanoylglycerol (15-methyl-hexadecanoyl, iso-C17) + L-serine => CMP + H+ + Phosphatidylserine (15-methyl-hexadecanoyl, iso-C17) | cytosol | 2.7.8.8 | 349741.23.peg.1622 | -
isoheptadecanoyl-phosphatidylserine decarboxylase | Phosphatidylserine (15-methyl-hexadecanoyl, iso-C17) + H+ => Phosphatidylethanolamine (15-methyl-hexadecanoyl, iso-C17) + CO2 | cytosol | 4.1.1.65 | 349741.23.peg.1958 | -
isoheptadecanoyl-glycerol-3-phosphate O-acyltransferase | Glycerol 3-phosphate + fa11coa, Iso-C17:0 CoA Isoheptadecanoyl-CoA => 1-isoheptadecanoyl-sn-glycerol 3-phosphate (15-methyl-hexadecanoyl, iso-C17) + CoA | cytosol | 2.3.1.15 | 349741.23.peg.939 and 349741.23.peg.315 | -
isohexadecanoyl-1-acylglycerol-3-phosphate O-acyltransferase | 1-isohexadecanoyl-sn-glycerol 3-phosphate (14-methyl-pentadecanoyl, iso-C16) + fa6coa,Iso-C16:0 CoA Isohexadecanoyl-CoA => 1,2-diisohexadecanoyl-sn-glycerol 3-phosphate (14-methyl-pentadecanoyl, iso-C16) + CoA + H+ | cytosol | 2.3.1.51 | 349741.23.peg.694 | -
isohexadecanoyl-phosphatidate cytidylyltransferase | CTP + H+ + 1,2-diisohexadecanoyl-sn-glycerol 3-phosphate (14-methyl-pentadecanoyl, iso-C16) => CDP-1,2-diisohexadecanoylglycerol (14-methyl-pentadecanoyl, iso-C16) + Diphosphate | cytosol | 2.7.7.41 | 349741.23.peg.1936 | -
isohexadecanoyl-CDPdiacylglycerolsn-glycerol-3-phosphate 3-phosphatidyltransferase | CDP-1,2-diisohexadecanoylglycerol (14-methyl-pentadecanoyl, iso-C16) + Glycerol 3-phosphate => Phosphatidylglycerophosphate (14-methylpentadecanoyl, iso-C16) + CMP + H+ | cytosol | 2.7.8.5 | 349741.23.peg.16 | -
isohexadecanoyl-CDPdiacylglycerol-serine O-phosphatidyltransferase | CDP-1,2-diisohexadecanoylglycerol (14-methyl-pentadecanoyl, iso-C16) + L-serine => CMP + H+ + Phosphatidylserine (14-methyl-pentadecanoyl, iso-C16) | cytosol | 2.7.8.8 | 349741.23.peg.1622 | -
isohexadecanoyl-phosphatidylserine decarboxylase | Phosphatidylserine (14-methyl-pentadecanoyl, iso-C16) + H+ => Phosphatidylethanolamine (14-methyl-pentadecanoyl, iso-C16) + CO2 | cytosol | 4.1.1.65 | 349741.23.peg.1958 | -
isohexadecanoyl-glycerol-3-phosphate O-acyltransferase | Glycerol 3-phosphate + H+ + fa6coa,Iso-C16:0 CoA Isohexadecanoyl-CoA => 1-isohexadecanoyl-sn-glycerol 3-phosphate (14-methyl-pentadecanoyl, iso-C16) + CoA | cytosol | 2.3.1.15 | 349741.23.peg.939 and 349741.23.peg.315 | -
anteisopentadecanoyl-1-acylglycerol-3-phosphate O-acyltransferase | 1-anteisopentadecanoyl-sn-glycerol 3-phosphate (12-methyl-tetradecanoyl, anteiso-C15) + fa4coa,Anteiso-C15:0 CoA Anteisopentadecanoyl-CoA => 1,2-dianteisopentadecanoyl-sn-glycerol 3-phosphate (12-methyl-tetradecanoyl, anteiso-C15) + CoA + H+ | cytosol | 2.3.1.51 | 349741.23.peg.694 | -
anteisopentadecanoyl-phosphatidate cytidylyltransferase | CTP + H+ + 1,2-dianteisopentadecanoyl-sn-glycerol 3-phosphate (12-methyl-tetradecanoyl, anteiso-C15) => CDP-1,2-dianteisopentadecanoylglycerol (12-methyl-tetradecanoyl, anteiso-C15) + Diphosphate | cytosol | 2.7.7.41 | 349741.23.peg.1936 | -
anteisopentadecanoyl-CDPdiacylglycerolsn-glycerol-3-phosphate 3-phosphatidyltransferase | CDP-1,2-dianteisopentadecanoylglycerol (12-methyl-tetradecanoyl, anteiso-C15) + Glycerol 3-phosphate => Phosphatidylglycerophosphate (12-methyl-tetradecanoyl, anteiso-C15) + CMP + H+ | cytosol | 2.7.8.5 | 349741.23.peg.16 | -
anteisopentadecanoyl-CDPdiacylglycerol-serine O-phosphatidyltransferase | CDP-1,2-dianteisopentadecanoylglycerol (12-methyl-tetradecanoyl, anteiso-C15) + L-serine => CMP + H+ + Phosphatidylserine (12-methyl-tetradecanoyl, anteiso-C15) | cytosol | 2.7.8.8 | 349741.23.peg.1622 | -
anteisopentadecanoyl-phosphatidylserine decarboxylase | Phosphatidylserine (12-methyl-tetradecanoyl, anteiso-C15) + H+ => Phosphatidylethanolamine (12-methyl-tetradecanoyl, anteiso-C15) + CO2 | cytosol | 4.1.1.65 | 349741.23.peg.1958 | -
anteisopentadecanoyl-glycerol-3-phosphate O-acyltransferase | fa4coa,Anteiso-C15:0 CoA Anteisopentadecanoyl-CoA + Glycerol 3-phosphate + H+ => 1-anteisopentadecanoyl-sn-glycerol 3-phosphate (12-methyl-tetradecanoyl, anteiso-C15) + CoA | cytosol | 2.3.1.15 | 349741.23.peg.939 and 349741.23.peg.315 | -
anteisoheptadecanoyl-1-acylglycerol-3-phosphate O-acyltransferase | 1-anteisoheptadecanoyl-sn-glycerol 3-phosphate (14-methyl-hexadecanoyl, anteiso-C17) + fa12coa,Anteiso-C17:0 CoA Anteisoheptadecanoyl-CoA => 1,2-dianteisoheptadecanoyl-sn-glycerol 3-phosphate (14-methyl-hexadecanoyl, anteiso-C17) + CoA | cytosol | 2.3.1.51 | 349741.23.peg.694 | -
anteisoheptadecanoyl-phosphatidate cytidylyltransferase | CTP + H+ + 1,2-dianteisoheptadecanoyl-sn-glycerol 3-phosphate (14-methyl-hexadecanoyl, anteiso-C17) => CDP-1,2-dianteisoheptadecanoylglycerol (14-methyl-hexadecanoyl, anteiso-C17) + Diphosphate | cytosol | 2.7.7.41 | 349741.23.peg.1936 | -
anteisoheptadecanoyl-CDPdiacylglycerolsn-glycerol-3-phosphate 3-phosphatidyltransferase | CDP-1,2-dianteisoheptadecanoylglycerol (14-methyl-hexadecanoyl, anteiso-C17) + Glycerol 3-phosphate => CMP + H+ + Phosphatidylglycerophosphate (14-methyl-hexadecanoyl, anteiso-C17) | cytosol | 2.7.8.5 | 349741.23.peg.16 | -
anteisoheptadecanoyl-Phosphatidylglycerophosphate phosphohydrolase | Phosphatidylglycerophosphate (14-methyl-hexadecanoyl, anteiso-C17) + H2O => Phosphatidylglycerol (14-methyl-hexadecanoyl, anteiso-C17) + phosphate | cytosol | 3.1.3.27 | - | -
anteisoheptadecanoyl-CDPdiacylglycerol-serine O-phosphatidyltransferase | CDP-1,2-dianteisoheptadecanoylglycerol (14-methyl-hexadecanoyl, anteiso-C17) + L-serine => CMP + H+ + Phosphatidylserine (14-methyl-hexadecanoyl, anteiso-C17) | cytosol | 2.7.8.8 | 349741.23.peg.1622 | -
anteisoheptadecanoyl-phosphatidylserine decarboxylase | Phosphatidylserine (14-methyl-hexadecanoyl, anteiso-C17) + H+ => Phosphatidylethanolamine (14-methyl-hexadecanoyl, anteiso-C17) + CO2 | cytosol | 4.1.1.65 | 349741.23.peg.1958 | -
anteisoheptadecanoyl-glycerol-3-phosphate O-acyltransferase | fa12coa,Anteiso-C17:0 CoA Anteisoheptadecanoyl-CoA + Glycerol 3-phosphate => 1-anteisoheptadecanoyl-sn-glycerol 3-phosphate (14-methyl-hexadecanoyl, anteiso-C17) + CoA | cytosol | 2.3.1.15 | 349741.23.peg.939 and 349741.23.peg.315 | -
glycerol-3-phosphate acyltransferase (C12:0) | Glycerol 3-phosphate + Dodecanoyl-ACP (n-C12:0ACP) => 1-acyl-sn-glycerol 3-phosphate(2-) + acyl carrier protein | cytosol | 2.3.1.15 | 349741.23.peg.939 and 349741.23.peg.315 | -
1-tetradecanoyl-sn-glycerol 3-phosphate O-acyltransferase (n-C12:0) | 1-acyl-sn-glycerol 3-phosphate(2-) + Dodecanoyl-ACP (n-C12:0ACP) => 1,2-didodecanoyl-sn-glycerol 3-phosphate + acyl carrier protein | cytosol | 2.3.1.51 | 349741.23.peg.694 | -
CDP-diacylglycerol synthetase (n-C12:0) | CTP + H+ + 1,2-didodecanoyl-sn-glycerol 3-phosphate => CDP-1,2-didodecanoylglycerol + Diphosphate | cytosol | 2.7.7.41 | 349741.23.peg.1936 | -
Phosphatidylglycerol synthase (n-C12:0) | CDP-1,2-didodecanoylglycerol + Glycerol 3-phosphate => Phosphatidylglycerophosphate (didodecanoyl, n-C12:0) + CMP + H+ | cytosol | 2.7.8.5 | 349741.23.peg.16 | -
Phosphatidylserine syntase (n-C12:0) | CDP-1,2-didodecanoylglycerol + L-serine => CMP + H+ + phosphatidylserine (didodecanoyl, n-C12:0) | cytosol | 2.7.8.8 | 349741.23.peg.1622 | -
Phosphatidylserine decarboxylase (n-C12:0) | phosphatidylserine (didodecanoyl, n-C12:0) + H+ => phosphatidylethanolamine (didodecanoyl, n-C12:0) + CO2 | cytosol | 4.1.1.65 | 349741.23.peg.1958 | -
glycerol-3-phosphate acyltransferase (C14:0) | Glycerol 3-phosphate + Myristoyl-ACP (n-C14:0ACP) => 1-tetradecanoyl-sn-glycerol 3-phosphate + acyl carrier protein | cytosol | 2.3.1.15 | 349741.23.peg.939 and 349741.23.peg.315 | -
1-tetradecanoyl-sn-glycerol 3-phosphate O-acyltransferase (n-C14:0) | 1-tetradecanoyl-sn-glycerol 3-phosphate + Myristoyl-ACP (n-C14:0ACP) => acyl carrier protein + 1,2-ditetradecanoyl-sn-glycerol 3-phosphate | cytosol | 2.3.1.51 | 349741.23.peg.694 | -
glycerol-3-phosphate acyltransferase (C14:1) | Glycerol 3-phosphate + cis-tetradec-7-enoyl-[acyl-carrier protein] (n-C14:1) => 1-tetradec-7-enoyl-sn-glycerol 3-phosphate + acyl carrier protein | cytosol | 2.3.1.15 | 349741.23.peg.939 and 349741.23.peg.315 | -
1-tetradec-7-enoyl-sn-glycerol 3-phosphate O-acyltransferase (n-C14:1) | 1-tetradec-7-enoyl-sn-glycerol 3-phosphate + cis-tetradec-7-enoyl-[acyl-carrier protein] (n-C14:1) => 1,2-ditetradec-7-enoyl-sn-glycerol 3-phosphate + acyl carrier protein | cytosol | 2.3.1.51 | 349741.23.peg.694 | -
CDP-diacylglycerol synthetase (n-C14:1) | CTP + H+ + 1,2-ditetradec-7-enoyl-sn-glycerol 3-phosphate => CDP-1,2-ditetradec-7-enoylglycerol + Diphosphate | cytosol | 2.7.7.41 | 349741.23.peg.1936 | -
Phosphatidylglycerol synthase (n-C14:1) | CDP-1,2-ditetradec-7-enoylglycerol + Glycerol 3-phosphate => Phosphatidylglycerophosphate (ditetradec-7-enoyl, n-C14:1) + CMP + H+ | cytosol | 2.7.8.5 | 349741.23.peg.16 | -
Phosphatidylserine syntase (n-C14:1) | CDP-1,2-ditetradec-7-enoylglycerol + L-serine => CMP + H+ + phosphatidylserine (ditetradec-7-enoyl, n-C14:1) | cytosol | 2.7.8.8 | 349741.23.peg.1622 | -
Phosphatidylserine decarboxylase (n-C14:1) | phosphatidylserine (ditetradec-7-enoyl, n-C14:1) + H+ => phosphatidylethanolamine (ditetradec-7-enoyl, n-C14:1) + CO2 | cytosol | 4.1.1.65 | 349741.23.peg.1958 | -
glycerol-3-phosphate acyltransferase (C16:0) | Glycerol 3-phosphate + Palmitoyl-ACP (n-C16:0ACP) => 1-hexadecanoyl-sn-glycerol 3-phosphate + acyl carrier protein | cytosol | 2.3.1.15 | 349741.23.peg.939 and 349741.23.peg.315 | -
1-hexadecanoyl-sn-glycerol 3-phosphate O-acyltransferase (n-C16:0) | 1-hexadecanoyl-sn-glycerol 3-phosphate + Palmitoyl-ACP (n-C16:0ACP) => acyl carrier protein + 1,2-dihexadecanoyl-sn-glycerol 3-phosphate | cytosol | 2.3.1.51 | 349741.23.peg.694 | -
glycerol-3-phosphate acyltransferase (C16:1) | Glycerol 3-phosphate + cis-hexadec-9-enoyl-[acyl-carrier protein] (n-C16:1) => 1-hexadec-9-enoyl-sn-glycerol 3-phosphate + acyl carrier protein | cytosol | 2.3.1.15 | 349741.23.peg.939 and 349741.23.peg.315 | -
1-hexadec-7-enoyl-sn-glycerol 3-phosphate O-acyltransferase (n-C16:1) | 1-hexadec-9-enoyl-sn-glycerol 3-phosphate + cis-hexadec-9-enoyl-[acyl-carrier protein] (n-C16:1) => 1,2-dihexadec-9-enoyl-sn-glycerol 3-phosphate + acyl carrier protein | cytosol | 2.3.1.51 | 349741.23.peg.694 | -
CDP-diacylglycerol synthetase (n-C16:1) | CTP + H+ + 1,2-dihexadec-9-enoyl-sn-glycerol 3-phosphate => CDP-1,2-dihexadec-9-enoylglycerol + Diphosphate | cytosol | 2.7.7.41 | 349741.23.peg.1936 | -
Phosphatidylglycerol synthase (n-C16:1) | CDP-1,2-dihexadec-9-enoylglycerol + Glycerol 3-phosphate => Phosphatidylglycerophosphate (dihexadec-9-enoyl, n-C16:1) + CMP + H+ | cytosol | 2.7.8.5 | 349741.23.peg.16 | -
Phosphatidylserine syntase (n-C16:1) | CDP-1,2-dihexadec-9-enoylglycerol + L-serine => CMP + H+ + phosphatidylserine (dihexadec-9-enoyl, n-C16:1) | cytosol | 2.7.8.8 | 349741.23.peg.1622 | -
Phosphatidylserine decarboxylase (n-C16:1) | phosphatidylserine (dihexadec-9-enoyl, n-C16:1) + H+ => phosphatidylethanolamine (dihexadec-9enoyl, n-C16:1) + CO2 | cytosol | 4.1.1.65 | 349741.23.peg.1958 | -
glycerol-3-phosphate acyltransferase (C18:0) | Glycerol 3-phosphate + Octadecanoyl-ACP (n-C18:0ACP) => 1-octadecanoyl-sn-glycerol 3-phosphate + acyl carrier protein | cytosol | 2.3.1.15 | 349741.23.peg.939 and 349741.23.peg.315 | -
1-octadecanoyl-sn-glycerol 3-phosphate O-acyltransferase (n-C18:0) | Octadecanoyl-ACP (n-C18:0ACP) + 1-octadecanoyl-sn-glycerol 3-phosphate => acyl carrier protein + 1,2-dioctadecanoyl-sn-glycerol 3-phosphate | cytosol | 2.3.1.51 | 349741.23.peg.694 | -
glycerol-3-phosphate acyltransferase (C18:1) | Glycerol 3-phosphate + cis-octadec-11-enoyl-[acyl-carrier protein] (n-C18:1) => 1-octadec-11-enoyl-sn-glycerol 3-phosphate + acyl carrier protein | cytosol | 2.3.1.15 | 349741.23.peg.939 and 349741.23.peg.315 | -
1-octadec-7-enoyl-sn-glycerol 3-phosphate O-acyltransferase (n-C18:1) | 1-octadec-11-enoyl-sn-glycerol 3-phosphate + cis-octadec-11-enoyl-[acyl-carrier protein] (n-C18:1) => 1,2-dioctadec-11-enoyl-sn-glycerol 3-phosphate + acyl carrier protein | cytosol | 2.3.1.51 | 349741.23.peg.694 | -
CDP-diacylglycerol synthetase (n-C18:1) | CTP + H+ + 1,2-dioctadec-11-enoyl-sn-glycerol 3-phosphate => CDP-1,2-dioctadec-11-enoylglycerol + Diphosphate | cytosol | 2.7.7.41 | 349741.23.peg.1936 | -
Phosphatidylglycerol synthase (n-C18:1) | CDP-1,2-dioctadec-11-enoylglycerol + Glycerol 3-phosphate => Phosphatidylglycerophosphate (dioctadec-11-enoyl, n-C18:1) + CMP + H+ | cytosol | 2.7.8.5 | 349741.23.peg.16 | -
Phosphatidylserine syntase (n-C18:1) | CDP-1,2-dioctadec-11-enoylglycerol + L-serine => CMP + H+ + phosphatidylserine (dioctadec-11-enoyl, n-C18:1) | cytosol | 2.7.8.8 | 349741.23.peg.1622 | -
Phosphatidylserine decarboxylase (n-C18:1) | phosphatidylserine (dioctadec-11-enoyl, n-C18:1) + H+ => phosphatidylethanolamine (dioctadec-11-enoyl, n-C18:1) + CO2 | cytosol | 4.1.1.65 | 349741.23.peg.1958 | -
Glycerol-3-Phosphate Dehydrogenase (NAD) | Glycerol 3-phosphate + NAD+ <=> Dihydroxyacetone phosphate + H+ + NADH | cytosol | 1.1.1.94 | 349741.23.peg.938 | -